Cysteine and methionine metabolism in an organism or community that the file does not name
Subsystem of HOT1A3_RAST_annotation_nogap_model_SEED_model (wosnat/HOT1A3-model), a genome-scale metabolic model of an organism or community that the file does not name. It holds 13 reactions and 20 genes.
The model file names no subsystems; reactions are grouped by the subsystem or pathway that their identifiers have in BiGG, VMH, KEGG or MetaCyc, so a group may be only a fragment of its pathway.

reaction | equation | compartment | EC | gene rule | PMID
rxn00423_c0: acetyl CoA L serine O acetyltransferase | Acetyl-CoA + L-Serine → CoA + O-Acetyl-L-serine | cytosol_0 | 2.3.1.30 | ACZ81_RS13555 or ACZ81_RS00810 | -
rxn00649_c0: O3 acetyl L serine hydrogen sulfide 2 amino 2 carboxyethyltransferase | H2S + O-Acetyl-L-serine → Acetate + L-Cysteine | cytosol_0 | 2.5.1.47, 2.5.1.65 | ACZ81_RS10910 | -
rxn00826_c0: Glutathione L cystine oxidoreductase | 2 GSH + L-Cystine ⇌ 2 L-Cysteine + Oxidized glutathione | cytosol_0 | 1.8.4.4 | ACZ81_RS16280 | -
rxn01303_c0: Acetyl-CoA:L-homoserine O-acetyltransferase | Acetyl-CoA + L-Homoserine → CoA + O-Acetyl-L-homoserine | cytosol_0 | 2.3.1.31 | ACZ81_RS07015 | -
rxn02228_c0: 3-Mercaptolactate:NAD+ oxidoreductase | NAD + 3-Mercaptolactate ⇌ NADH + H+ + Mercaptopyruvate | cytosol_0 | 1.1.1.27 | ACZ81_RS16055 or ACZ81_RS17970 | -
rxn02229_c0: 3-Mercaptopyruvate:cyanide sulfurtransferase | Sulfite + Mercaptopyruvate ⇌ Pyruvate + H2S2O3 | cytosol_0 | 2.8.1.2 | ACZ81_RS06665 | -
rxn07449_c0: 3-sulfolactate bisulfite-lyase | 3-Sulfolactate ⇌ Pyruvate + Sulfite | cytosol_0 | 4.4.1.24 | ACZ81_RS12375 or ACZ81_RS05945 or ACZ81_RS14165 | -
rxn01304_c0: Succinyl-CoA:L-homoserine O-succinyltransferase | Succinyl-CoA + L-Homoserine → CoA + O-Succinyl-L-homoserine | cytosol_0 | 2.3.1.46 | ACZ81_RS05305 | -
rxn00452_c0: S-Adenosyl-L-methionine:L-homocysteine S-methyltransferase | S-Adenosyl-L-methionine + Homocysteine → S-Adenosyl-homocysteine + L-Methionine + H+ | cytosol_0 | 2.1.1.10 | ACZ81_RS18645 | -
rxn00141_c0: S-Adenosyl-L-homocysteine hydrolase | H2O + S-Adenosyl-homocysteine ⇌ Homocysteine + Adenosine | cytosol_0 | 3.3.1.1 | ACZ81_RS15875 or ACZ81_RS12425 or ACZ81_RS12430 | -
rxn03052_c0: 5 Methyltetrahydropteroyltri L glutamate L homocysteine S methyltransferase | Homocysteine + 5-Methyltetrahydropteroyltri-L-glutamate ⇌ L-Methionine + Tetrahydropteroyltri-L-glutamate | cytosol_0 | 2.1.1.14 | ACZ81_RS11435 | -
rxn00126_c0: ATP L methionine S adenosyltransferase | H2O + ATP + L-Methionine → Phosphate + PPi + S-Adenosyl-L-methionine + H+ | cytosol_0 | 2.5.1.6 | ACZ81_RS03930 | -
rxn00693_c0: 5-Methyltetrahydrofolate:L-homocysteine S-methyltransferase | Homocysteine + 5-Methyltetrahydrofolate ⇌ L-Methionine + Tetrahydrofolate | cytosol_0 | 2.1.1.13 | ACZ81_RS05315 or ACZ81_RS05310 | -

Genes: ACZ81_RS13555, ACZ81_RS00810, ACZ81_RS18645, ACZ81_RS10910, ACZ81_RS11435, ACZ81_RS03930, ACZ81_RS06665, ACZ81_RS07015, ACZ81_RS16055, ACZ81_RS17970, ACZ81_RS12375, ACZ81_RS05945, ACZ81_RS14165, ACZ81_RS16280, ACZ81_RS05315, ACZ81_RS05310, ACZ81_RS15875, ACZ81_RS12425, ACZ81_RS12430, ACZ81_RS05305